KBase model GCF_000284335.1: Transport
Organism: Caldisericum exile AZM16c01
45 reactions and 22 genes.
The model file names no subsystems; reactions are grouped by the subsystem or pathway that their identifiers have in BiGG, VMH, KEGG or MetaCyc, so a group may be only a fragment of its pathway.

1. Transport of dicarboxylates, extracellular, EC 2.A.56.-.-
   H+ [extracellular space] + Fumarate [extracellular space] ⇌ H+ [cytosol] + Fumarate [cytosol]
   Genes: CSE_RS00760

2. Transport of succinate, extracellular, EC 2.A.56.-.-
   Succinate [extracellular space] + H+ [extracellular space] ⇌ Succinate [cytosol] + H+ [cytosol]
   Genes: CSE_RS00760

3. Lead (Pb+2) ABC transporter
   H2O [cytosol] + ATP [cytosol] + Pb [cytosol] → ADP [cytosol] + Phosphate [cytosol] + H+ [cytosol] + Pb [extracellular space]
   Genes: CSE_RS00595 and CSE_RS00830

4. oligopeptide-transporting ATPase, EC 3.6.3.23, 3.A.1.5.-
   H2O [cytosol] + ATP [cytosol] + L-alanylglycine [extracellular space] → ADP [cytosol] + Phosphate [cytosol] + H+ [cytosol] + L-alanylglycine [cytosol]
   Genes: CSE_RS05720 or CSE_RS01320 or CSE_RS05725 or CSE_RS04460 or (CSE_RS01310 and CSE_RS05740)

5. Dipeptide transport via ABC system (ala-thr), EC 3.A.1.5.-
   H2O [cytosol] + ATP [cytosol] + ala-L-Thr-L [extracellular space] → ADP [cytosol] + Phosphate [cytosol] + H+ [cytosol] + ala-L-Thr-L [cytosol]
   Genes: CSE_RS05720 or CSE_RS01320 or CSE_RS05725 or CSE_RS04460 or (CSE_RS01310 and CSE_RS05740)

6. phosphate ABC transporter permease protein
   PPi [cytosol] + H+ [cytosol] → PPi [extracellular space] + H+ [extracellular space]
   Genes: CSE_RS06255

7. Dipeptide transport via ABC system (ala-glu), EC 3.A.1.5.-
   H2O [cytosol] + ATP [cytosol] + ala-L-glu-L [extracellular space] → ADP [cytosol] + Phosphate [cytosol] + H+ [cytosol] + ala-L-glu-L [cytosol]
   Genes: CSE_RS05720 or CSE_RS01320 or CSE_RS05725 or CSE_RS04460 or (CSE_RS01310 and CSE_RS05740)

8. salicin transport via PEP:Pyr PTS
   Phosphoenolpyruvate [cytosol] + Salicin [extracellular space] ⇌ Pyruvate [cytosol] + Salicin-6P [cytosol]
   Genes: CSE_RS07100

9. chromate transport out via proton antiport, EC 2.A.51.-.-
   H+ [extracellular space] + chromate [cytosol] ⇌ H+ [cytosol] + chromate [extracellular space]
   Genes: CSE_RS00720 and CSE_RS00715 and CSE_RS03085

10. oligopeptide-transporting ATPase, EC 3.6.3.23, 3.A.1.5.-
   H2O [cytosol] + ATP [cytosol] + Cys-Gly [extracellular space] → ADP [cytosol] + Phosphate [cytosol] + H+ [cytosol] + Cys-Gly [cytosol]
   Genes: CSE_RS05720 or CSE_RS01320 or CSE_RS05725 or CSE_RS04460 or (CSE_RS01310 and CSE_RS05740)

11. oligopeptide-transporting ATPase, EC 3.6.3.23, 3.A.1.5.-
   H2O [cytosol] + ATP [cytosol] + Gly-Met [extracellular space] → ADP [cytosol] + Phosphate [cytosol] + H+ [cytosol] + Gly-Met [cytosol]
   Genes: CSE_RS05720 or CSE_RS01320 or CSE_RS05725 or CSE_RS04460 or (CSE_RS01310 and CSE_RS05740)

12. Transport of citrate, extracellular, EC 2.A.1.6.-
   H+ [extracellular space] + Citrate [extracellular space] ⇌ H+ [cytosol] + Citrate [cytosol]
   Genes: CSE_RS04185

13. oligopeptide-transporting ATPase, EC 3.6.3.23, 3.A.1.5.-
   H2O [cytosol] + ATP [cytosol] + ala-L-asp-L [extracellular space] → ADP [cytosol] + Phosphate [cytosol] + H+ [cytosol] + ala-L-asp-L [cytosol]
   Genes: CSE_RS05720 or CSE_RS01320 or CSE_RS05725 or CSE_RS04460 or (CSE_RS01310 and CSE_RS05740)

14. Gly-Phe ABC transporters, EC 3.A.1.5.-
   H2O [cytosol] + ATP [cytosol] + Gly-Phe [extracellular space] → ADP [cytosol] + Phosphate [cytosol] + H+ [cytosol] + Gly-Phe [cytosol]
   Genes: CSE_RS05720 or CSE_RS01320 or CSE_RS05725 or CSE_RS04460 or (CSE_RS01310 and CSE_RS05740)

15. Gly-Cys ABC transporters, EC 3.A.1.5.-
   H2O [cytosol] + ATP [cytosol] + Gly-Cys [extracellular space] → ADP [cytosol] + Phosphate [cytosol] + H+ [cytosol] + Gly-Cys [cytosol]
   Genes: CSE_RS05720 or CSE_RS01320 or CSE_RS05725 or CSE_RS04460 or (CSE_RS01310 and CSE_RS05740)

16. Xanthine ion-coupled transport, EC 2.A.40.-.-
   H+ [extracellular space] + XAN [extracellular space] ⇌ H+ [cytosol] + XAN [cytosol]
   Genes: CSE_RS03390

17. oligopeptide-transporting ATPase, EC 3.6.3.23, 3.A.1.5.-
   H2O [cytosol] + ATP [cytosol] + Gly-Gln [extracellular space] → ADP [cytosol] + Phosphate [cytosol] + H+ [cytosol] + Gly-Gln [cytosol]
   Genes: CSE_RS05720 or CSE_RS01320 or CSE_RS05725 or CSE_RS04460 or (CSE_RS01310 and CSE_RS05740)

18. ATP phosphohydrolase (vitamin B12-importing), EC 3.6.3.33
   H2O [cytosol] + ATP [cytosol] + Vitamin B12r [extracellular space] → ADP [cytosol] + Phosphate [cytosol] + H+ [cytosol] + Vitamin B12r [cytosol]
   Genes: CSE_RS00175

19. Mg2+-importing ATPase, EC 3.6.3.2, 7.2.2.m
   H2O [cytosol] + ATP [cytosol] + Mg [extracellular space] → ADP [cytosol] + Phosphate [cytosol] + H+ [cytosol] + Mg [cytosol]

20. monosaccharide-transporting ATPase, EC 3.6.3.17
   H2O [cytosol] + ATP [cytosol] + Thyminose [extracellular space] → ADP [cytosol] + Phosphate [cytosol] + H+ [cytosol] + Thyminose [cytosol]
   Genes: CSE_RS06940

21. Arsenate transporter
   Arsenate [cytosol] → Arsenate [extracellular space]
   Genes: CSE_RS01620

22. Inorganic phosphate transporter, EC 2.A.20.-.-
   Phosphate [cytosol] + H+ [cytosol] → Phosphate [extracellular space] + H+ [extracellular space]
   Genes: CSE_RS06255

23. ZN2t4
   Zn2+ [cytosol] + H+ [extracellular space] + K+ [extracellular space] ⇌ Zn2+ [extracellular space] + H+ [cytosol] + K+ [cytosol]
   Genes: CSE_RS01395

24. Gly-Try ABC transporters, EC 3.A.1.5.-
   H2O [cytosol] + ATP [cytosol] + Gly-Tyr [extracellular space] → ADP [cytosol] + Phosphate [cytosol] + H+ [cytosol] + Gly-Tyr [cytosol]
   Genes: CSE_RS05720 or CSE_RS01320 or CSE_RS05725 or CSE_RS04460 or (CSE_RS01310 and CSE_RS05740)

25. chlorideion transport out via diffusion
   Cl- [cytosol] ⇌ Cl- [extracellular space]
   Genes: CSE_RS06985

26. oligopeptide-transporting ATPase, EC 3.6.3.23, 3.A.1.5.-
   H2O [cytosol] + ATP [cytosol] + Ala-Leu [extracellular space] → ADP [cytosol] + Phosphate [cytosol] + H+ [cytosol] + Ala-Leu [cytosol]
   Genes: CSE_RS05720 or CSE_RS01320 or CSE_RS05725 or CSE_RS04460 or (CSE_RS01310 and CSE_RS05740)

27. cadminum transport out via antiport
   H+ [extracellular space] + K+ [extracellular space] + Cd2+ [cytosol] ⇌ H+ [cytosol] + K+ [cytosol] + Cd2+ [extracellular space]
   Genes: CSE_RS01395

28. oligopeptide-transporting ATPase, EC 3.6.3.23
   H2O [cytosol] + ATP [cytosol] + gly-asp-L [extracellular space] → ADP [cytosol] + Phosphate [cytosol] + H+ [cytosol] + gly-asp-L [cytosol]
   Genes: CSE_RS05720 or CSE_RS01320 or CSE_RS05725 or CSE_RS04460 or (CSE_RS01310 and CSE_RS05740)

29. Dipeptide transport via ABC system (gly-pro-L), EC 3.A.1.5.-
   H2O [cytosol] + ATP [cytosol] + gly-pro-L [extracellular space] → ADP [cytosol] + Phosphate [cytosol] + H+ [cytosol] + gly-pro-L [cytosol]
   Genes: CSE_RS05720 or CSE_RS01320 or CSE_RS05725 or CSE_RS04460 or (CSE_RS01310 and CSE_RS05740)

30. D-ribose transport out via ABC system, EC 3.A.1.2.-
   H2O [cytosol] + ATP [cytosol] + D-Ribose [cytosol] → ADP [cytosol] + Phosphate [cytosol] + H+ [cytosol] + D-Ribose [extracellular space]
   Genes: CSE_RS06940

31. Gly-Leu ABC transporters, EC 3.A.1.5.-
   H2O [cytosol] + ATP [cytosol] + Gly-Leu [extracellular space] → ADP [cytosol] + Phosphate [cytosol] + H+ [cytosol] + Gly-Leu [cytosol]
   Genes: CSE_RS05720 or CSE_RS01320 or CSE_RS05725 or CSE_RS04460 or (CSE_RS01310 and CSE_RS05740)

32. Biotin ABC transporter
   H2O [cytosol] + ATP [cytosol] + BIOT [extracellular space] → ADP [cytosol] + Phosphate [cytosol] + H+ [cytosol] + BIOT [cytosol]
   Genes: CSE_RS00025

33. O2 transport via diffusion
   O2 [extracellular space] ⇌ O2 [cytosol]

34. Vitamin ABC transport
   H2O [cytosol] + ATP [cytosol] + Vitamin B12 [extracellular space] → ADP [cytosol] + Phosphate [cytosol] + H+ [cytosol] + Vitamin B12 [cytosol]
   Genes: CSE_RS00175

35. Dipeptide transport via ABC system (gly-glu)
   H2O [cytosol] + ATP [cytosol] + gly-glu-L [extracellular space] → ADP [cytosol] + Phosphate [cytosol] + H+ [cytosol] + gly-glu-L [cytosol]
   Genes: CSE_RS05720 or CSE_RS01320 or CSE_RS05725 or CSE_RS04460 or (CSE_RS01310 and CSE_RS05740)

36. oligopeptide-transporting ATPase, EC 3.6.3.23, 3.A.1.5.-
   H2O [cytosol] + ATP [cytosol] + Ala-Gln [extracellular space] → ADP [cytosol] + Phosphate [cytosol] + H+ [cytosol] + Ala-Gln [cytosol]
   Genes: CSE_RS05720 or CSE_RS01320 or CSE_RS05725 or CSE_RS04460 or (CSE_RS01310 and CSE_RS05740)

37. Dipeptide transport via ABC system (met-ala), EC 3.A.1.5.-
   H2O [cytosol] + ATP [cytosol] + met-L-ala-L [extracellular space] → ADP [cytosol] + Phosphate [cytosol] + H+ [cytosol] + met-L-ala-L [cytosol]
   Genes: CSE_RS05720 or CSE_RS01320 or CSE_RS05725 or CSE_RS04460 or (CSE_RS01310 and CSE_RS05740)

38. Dipeptide transport via ABC system (gly-asn), EC 3.A.1.5.-
   H2O [cytosol] + ATP [cytosol] + gly-asn-L [extracellular space] → ADP [cytosol] + Phosphate [cytosol] + H+ [cytosol] + gly-asn-L [cytosol]
   Genes: CSE_RS05720 or CSE_RS01320 or CSE_RS05725 or CSE_RS04460 or (CSE_RS01310 and CSE_RS05740)

39. oligopeptide-transporting ATPase, EC 3.6.3.23, 3.A.1.5.-
   H2O [cytosol] + ATP [cytosol] + Ala-His [extracellular space] → ADP [cytosol] + Phosphate [cytosol] + H+ [cytosol] + Ala-His [cytosol]
   Genes: CSE_RS05720 or CSE_RS01320 or CSE_RS05725 or CSE_RS04460 or (CSE_RS01310 and CSE_RS05740)

40. CO2 transporter via diffusion
   CO2 [extracellular space] ⇌ CO2 [cytosol]

41. Ammonia transport via diffusion
   NH3 [extracellular space] → NH3 [cytosol]

42. cobalt transport in/out via permease (no H+)
   Co2+ [extracellular space] → Co2+ [cytosol]

43. sulfate transport in via proton symport, EC 2.A.53.-.-
   Sulfate [extracellular space] + H+ [extracellular space] → Sulfate [cytosol] + H+ [cytosol]

44. Copper transport via ABC system
   H2O [cytosol] + ATP [cytosol] + Cu2+ [extracellular space] → ADP [cytosol] + Phosphate [cytosol] + Cu2+ [cytosol] + H+ [cytosol]
   Genes: CSE_RS00595 and CSE_RS00830

45. Copper-transporting ATPase, EC 3.6.3.-, 3.6.3.4, 3.A.3.-.-
   H2O [cytosol] + ATP [cytosol] + Cu2+ [cytosol] → ADP [cytosol] + Phosphate [cytosol] + Cu2+ [extracellular space] + H+ [cytosol]
   Genes: CSE_RS00595 and CSE_RS00830